Model Exported from COBRA Toolbox (hongzhonglu/yeast_GEM_multi_omics_analysis): Methylglyoxal metabolism
Organism: Saccharomyces cerevisiae S288C
6 reactions and 6 genes.

1. Putative aryl-alcohol dehydrogenase AAD3 (EC 1.1.1.-)
   NAD + 3-chlorobenzyl alcohol ⇌ H+ + NADH + 3-chlorobenzaldehyde  (cytoplasm)
   Genes: AAD3 or AAD4 or AAD10 or AAD14 or AAD15 or YPL088W
   Note: added after new annotation (PR #142)

2. Putative aryl-alcohol dehydrogenase AAD3 (EC 1.1.1.-)
   NAD + 3-hydroxybenzyl alcohol ⇌ H+ + NADH + 3-hydroxybenzaldehyde  (cytoplasm)
   Genes: AAD3 or AAD4 or AAD10 or AAD14 or AAD15 or YPL088W
   Note: added after new annotation (PR #142)

3. Putative aryl-alcohol dehydrogenase AAD3 (EC 1.1.1.-)
   NAD + 3-methylbenzyl alcohol ⇌ H+ + NADH + 3-methylbenzaldehyde  (cytoplasm)
   Genes: AAD3 or AAD4 or AAD10 or AAD14 or AAD15 or YPL088W
   Note: added after new annotation (PR #142)

4. Putative aryl-alcohol dehydrogenase AAD3 (EC 1.1.1.-)
   NAD + 4-isopropylbenzyl alcohol ⇌ H+ + NADH + p-cumic aldehyde  (cytoplasm)
   Genes: AAD3 or AAD4 or AAD10 or AAD14 or AAD15 or YPL088W
   Note: added after new annotation (PR #142)

5. Putative aryl-alcohol dehydrogenase AAD3 (EC 1.1.1.-)
   NAD + 4-methylbenzyl alcohol ⇌ H+ + NADH + 4-methylbenzaldehyde  (cytoplasm)
   Genes: AAD3 or AAD4 or AAD10 or AAD14 or AAD15 or YPL088W
   Note: added after new annotation (PR #142)

6. Benzyl alcohol:NAD+ oxidoreductase
   NAD + benzyl alcohol ⇌ H+ + NADH + benzaldehyde  (cytoplasm)
   Genes: AAD3 or AAD4 or AAD10 or AAD14 or AAD15 or YPL088W
   Note: added after new annotation (PR #142)